One subsystem of Opitutus_sp_GAS368 (AuReMe/HoloInteract), a genome-scale metabolic model of Opitutus sp. GAS368: 4 reactions and 5 genes.

- 5-phospho-β-D-ribosylamine + ATP + glycine -> H+ + ADP + phosphate + N1-(5-phospho-β-D-ribosyl)glycinamide in the cytosol. phosphoribosylamine--glycine ligase, encoded by (BLU29_RS11225) or (BLU29_RS02830).
- ATP + 2-(formamido)-N1-(5-phospho-β-D-ribosyl)acetamidine -> H+ + ADP + phosphate + 5-amino-1-(5-phospho-β-D-ribosyl)imidazole in the cytosol. AIR synthase related protein, encoded by BLU29_RS01960.
- N2-formyl-N1-(5-phospho-β-D-ribosyl)glycinamide + ATP + L-glutamine + H2O -> H+ + L-glutamate + ADP + phosphate + 2-(formamido)-N1-(5-phospho-β-D-ribosyl)acetamidine in the cytosol. phosphoribosylformylglycinamidine synthase, encoded by BLU29_RS01970.
- 5-phospho-β-D-ribosylamine + diphosphate + L-glutamate <-> 5-phospho-α-D-ribose 1-diphosphate + L-glutamine + H2O in the cytosol. amidophosphoribosyltransferase, encoded by BLU29_RS01965.

Genes: BLU29_RS01960, BLU29_RS01970, BLU29_RS11225, BLU29_RS02830, BLU29_RS01965

Subsystem: 5-aminoimidazole ribonucleotide biosynthesis II